One subsystem of bin_010 (David-Lee86/min-com-choc), a genome-scale metabolic model of an organism or community that the file does not name: 3 reactions and 2 genes.

- (7,8-dihydropterin-6-yl)methyl diphosphate + 4-aminobenzoate -> 7,8-dihydropteroate + diphosphate in the cytosol. 2-Amino-4-hydroxy-6-hydroxymethyl-7,8-dihydropteridine-, encoded by bin_010_contig14_159897_160331_+.
- 7,8-dihydropteroate + FADH2 -> tetrahydropteroate + FAD + H+ in the cytosol. RXN2DNV-42, no gene assigned.
- L-glutamate + tetrahydropteroate + ATP -> 5,6,7,8-tetrahydrofolate + phosphate + ADP + H+ in the cytosol. RXN2DNV-43, encoded by bin_010_contig14_172983_173999_+.

Subsystem: tetrahydrofolate biosynthesis II